Fatty Acid Degradation in an organism or community that the file does not name
Subsystem of SRR9220484.asm1 (Gibbons-Lab/2021_microbiome_course_data), a genome-scale metabolic model of an organism or community that the file does not name. It holds 8 reactions and 10 genes.
The model file names no subsystems; reactions are grouped by the subsystem or pathway that their identifiers have in BiGG, VMH, KEGG or MetaCyc, so a group may be only a fragment of its pathway.

- Crotonoyl-CoA + H+ + NADH => Butanoyl-CoA + NAD+ in the cytosol. Acyl-CoA dehydrogenase (butanoyl-CoA) (EC 1.3.1.44, 1.3.1.9, 1.3.99.2), encoded by k141_35_97.
- H+ + Trans-Hex-2-enoyl-CoA + NADH <=> Hexanoyl-CoA (n-C6:0CoA) + NAD+ in the cytosol. Acyl-CoA dehydrogenase (hexanoyl-CoA) (EC 1.3.1.44), encoded by k141_35_97 or k141_70_5.
- NAD+ + Octanoyl-CoA (n-C8:0CoA) <=> H+ + NADH + Trans-Oct-2-enoyl-CoA in the cytosol. Acyl-CoA dehydrogenase (octanoyl-CoA) (EC 1.3.99.3), encoded by k141_35_97 or k141_70_5.
- ATP + CoA + Tetradecanoate (n-C14:0) => AMP + Diphosphate + Tetradecanoyl-CoA (n-C14:0CoA) in the cytosol. Fatty acid  CoA ligase  tetradecanoate, encoded by k141_104_107 or k141_107_50 or k141_147_96 or k141_47_14.
- NAD+ + Tetradecanoyl-CoA (n-C14:0CoA) <=> H+ + NADH + Trans-Tetradec-2-enoyl-CoA in the cytosol. Acyl-CoA dehydrogenase (tetradecanoyl-CoA) (EC 1.3.99.3), encoded by k141_35_97 or k141_70_5.
- (S)-3-Hydroxybutanoyl-CoA <=> (R)-3-Hydroxybutyryl-CoA in the cytosol. 3 hydroxyacyl CoA dehydratase  3 hydroxybutanoyl CoA, encoded by k141_104_88 or k141_88_80.
- (R)-3-Hydroxybutyryl-CoA + H2O => (R)-3-Hydroxybutanoate + CoA + H+ in the cytosol. R hydroxy acyl CoA thioesterase  C40, encoded by k141_145_47.
- (S)-3-Hydroxybutanoyl-CoA + 4 H+ => Crotonyl-CoA + H2O in the cytosol. HBCH, encoded by k141_3_7.

Genes: k141_35_97, k141_70_5, k141_104_107, k141_107_50, k141_147_96, k141_47_14, k141_104_88, k141_88_80, k141_3_7, k141_145_47